Path2Models BMID000000141867: Limonene and pinene degradation
Organism: Bacillus amyloliquefaciens (strain ATCC 23350 / DSM 7 / BCRC 11601 / NBRC 15535 / NRRL B-14393)
3 reactions and 4 genes.
The model assigns no subsystems; reactions are grouped by the KEGG pathway of their KEGG reaction, so a group may be only a fragment of its pathway. Arrows are two-way because the pipeline did not curate directions.

reaction | equation | compartment | EC | gene rule | PMID
alpha-Pinene dehydrogenase | H2O + Myrtenol + an oxidized electron acceptor <=> AH2 + dioxygen + alpha-pinene | intracellular | 1.14.-.- | BAMF_1310 | -
alpha-Pinene monooxygenase | H2O + pinocarveol <=> 2 H(+) + dioxygen + alpha-pinene + 2 e(-) | intracellular | 1.14.-.- | BAMF_1310 | -
Aldehyde:NAD+ oxidoreductase | H2O + perillyl aldehyde + NAD(+) <=> 2 H(+) + NADH(2-) + perillate | intracellular | 1.2.1.3 | BAMF_0704 or BAMF_2002 or BAMF_3798 | -